One subsystem of AGORA2 Campylobacter upsaliensis JV21, a genome-scale metabolic model of Campylobacter upsaliensis JV21, version 2.01: 7 reactions and 13 genes.

1. Alanine Racemase, EC 5.1.1.1
   L-alanine <=> D-alanine  (cytosol)
   Genes: 888826.3.592.peg
   Rhea 20252; KEGG R00401; MetaNetX MNXR95693

2. D-alanine--D-alanine ligase (EC 6.3.2.4)
   2 D-alanine + ATP => ADP + D-Alanyl-D-alanine + H+ + phosphate  (cytosol)
   Genes: 888826.3.peg.72
   MetaNetX MNXR614

3. L-Asparagine Amidohydrolase / Cyanoamino Acid Metabolism / Nitrogen Metabolism Ec:3.5.1.1 Ec:3.5.1.38
   L-asparagine + H2O => L-aspartate + Ammonium  (cytosol)
   Genes: 888826.3.1501_15.peg or 888826.3.1502_15.peg
   MetaNetX MNXR81754

4. Argininosuccinate Synthase, EC 6.3.4.5
   L-aspartate + ATP + L-citrulline => AMP + N(omega)-(L-Arginino)succinate + H+ + Diphosphate  (cytosol)
   Genes: 888826.3.451_23.peg
   Rhea 10935; KEGG R01954; MetaNetX MNXR95949

5. Argininosuccinate Lyase, EC 4.3.2.1
   N(omega)-(L-Arginino)succinate <=> L-arginine + Fumarate  (cytosol)
   Genes: 888826.3.122_26.peg or 888826.3.1282_25.peg or 888826.3.3_26.peg or 888826.3.4_26.peg or 888826.3.416_25.peg
   Rhea 24023; KEGG R01086; MetaNetX MNXR95948

6. L-aspartase, EC 4.3.1.1
   L-aspartate => Fumarate + Ammonium  (cytosol)
   Genes: 888826.3.peg.18
   Rhea 16604; KEGG R00490; MetaNetX MNXR96099

7. Aspartate Transaminase, EC 2.6.1.1
   2-Oxoglutarate + L-aspartate <=> L-glutamate + Oxaloacetate  (cytosol)
   Genes: 888826.3.1579.peg or 888826.3.244.peg
   Rhea 21827; KEGG R00355; MetaNetX MNXR96079

Genes: 888826.3.peg.72, 888826.3.592.peg, 888826.3.122_26.peg, 888826.3.1282_25.peg, 888826.3.3_26.peg, 888826.3.4_26.peg, 888826.3.416_25.peg, 888826.3.451_23.peg, 888826.3.peg.18, 888826.3.1579.peg, 888826.3.244.peg, 888826.3.1501_15.peg, 888826.3.1502_15.peg

Subsystem: Alanine and aspartate metabolism